Pantoea.dispersa_25_model (LanCong07/maize): Pyruvate metabolism
Organism: Pantoea dispersa
4 reactions and 1 gene.
The model file names no subsystems; reactions are grouped by the subsystem or pathway that their identifiers have in BiGG, VMH, KEGG or MetaCyc, so a group may be only a fragment of its pathway.

1. AADb
   Acetate + ATP ⇌ Acetyl-adenylate + Diphosphate  (cytosol)

2. AADa
   Acetyl-adenylate + Coenzyme A ⇌ Acetyl-CoA + AMP  (cytosol)

3. Acetaldehyde dehydrogenase (acetylating), EC 1.2.1.10
   Acetaldehyde + Coenzyme A + Nicotinamide adenine dinucleotide ⇌ Acetyl-CoA + H+ + Nicotinamide adenine dinucleotide - reduced  (cytosol)
   Genes: bin1_fa_18

4. Alcohol dehydrogenase (ethanol), EC 1.1.1.1, 1.1.1.71
   Ethanol + Nicotinamide adenine dinucleotide ⇌ Acetaldehyde + H+ + Nicotinamide adenine dinucleotide - reduced  (cytosol)
   Genes: bin1_fa_18